One subsystem of Path2Models BMID000000141426, a genome-scale metabolic model of Shewanella denitrificans (strain OS217 / ATCC BAA-1090 / DSM 15013): 3 reactions and 6 genes.
The model assigns no subsystems; reactions are grouped by the KEGG pathway of their KEGG reaction, so a group may be only a fragment of its pathway. Arrows are two-way because the pipeline did not curate directions.

reaction | equation | compartment | EC | gene rule | PMID
Homogentisate:oxygen 1,2-oxidoreductase (decyclizing) | H(+) + 4-maleylacetoacetate <=> homogentisate + dioxygen | intracellular | 1.13.11.5 | Sden_2162 or MetaCyc_GHKQ_2238_MONOMER | -
4-Maleylacetoacetate cis-trans-isomerase | 4-maleylacetoacetate <=> 4-fumarylacetoacetate(2-) | intracellular | 5.2.1.2 | MetaCyc_GHKQ_2692_MONOMER | -
4-fumarylacetoacetate fumarylhydrolase | H2O + 4-fumarylacetoacetate(2-) <=> H(+) + acetoacetate + fumarate(2-) | intracellular | 3.7.1.2 | Sden_2592 or MetaCyc_GHKQ_2693_MONOMER or MetaCyc_GHKQ_2738_MONOMER | -

Genes: Sden_2162, MetaCyc_GHKQ_2238_MONOMER, Sden_2592, MetaCyc_GHKQ_2693_MONOMER, MetaCyc_GHKQ_2738_MONOMER, MetaCyc_GHKQ_2692_MONOMER

Subsystem: Styrene degradation